Model Exported from COBRA Toolbox (pwendering/COMMIT): Transport (part 2 of 2)
Organism: an organism or community that the file does not name
363 reactions and 363 genes.
The model file names no subsystems; reactions are grouped by the subsystem or pathway that their identifiers have in BiGG, VMH, KEGG or MetaCyc, so a group may be only a fragment of its pathway.

reaction | equation | compartment | EC | gene rule | PMID
MNXR100950_e | Potassium [extracellular space] => Potassium [cytosol] | several | - | Soil531|Soil531.peg.1978 or (Soil531|Soil531.peg.1977 and Soil531|Soil531.peg.1978) or (Soil531|Soil531.peg.4529 and Soil531|Soil531.peg.4633) | -
MNXR100951_e | H+ [extracellular space] + Potassium [extracellular space] => H+ [cytosol] + Potassium [cytosol] | several | - | Soil531|Soil531.peg.5817 | -
MNXR138655_e | Nickel [cytosol] + H+ [extracellular space] + Potassium [extracellular space] => H+ [cytosol] + Potassium [cytosol] + Nickel [extracellular space] | several | - | Soil531|Soil531.peg.240 or (Soil531|Soil531.peg.5033 and Soil531|Soil531.peg.5034) or (Soil531|Soil531.peg.5032 and Soil531|Soil531.peg.5033 and Soil531|Soil531.peg.5036) or (Soil531|Soil531.peg.5032 and Soil531|Soil531.peg.5033 and Soil531|Soil531.peg.5034 and Soil531|Soil531.peg.5036) | -
MNXR134803_e | H2O [cytosol] + ATP [cytosol] + Nickel [extracellular space] => H+ [cytosol] + Nickel [cytosol] + ADP [cytosol] + Phosphate [cytosol] | several | - | Soil531|Soil531.peg.2730 or Soil531|Soil531.peg.3145 | -
MNXR135901_e | Nickel [cytosol] + H+ [extracellular space] => H+ [cytosol] + Nickel [extracellular space] | several | - | Soil531|Soil531.peg.1202 or Soil531|Soil531.peg.775 or (Soil531|Soil531.peg.1202 and Soil531|Soil531.peg.3734) or (Soil531|Soil531.peg.3734 and Soil531|Soil531.peg.775) | -
MNXR105279_e | Zinc [cytosol] + H+ [extracellular space] + Potassium [extracellular space] => H+ [cytosol] + Potassium [cytosol] + Zinc [extracellular space] | several | - | Soil531|Soil531.peg.4555 | -
MNXR105280_e | Zinc [extracellular space] => Zinc [cytosol] | several | - | Soil531|Soil531.peg.240 or Soil531|Soil531.peg.2939 or Soil531|Soil531.peg.5869 or (Soil531|Soil531.peg.2595 and Soil531|Soil531.peg.2596) | -
MNXR105278_e | Zinc [cytosol] + H+ [extracellular space] => H+ [cytosol] + Zinc [extracellular space] | several | - | Soil531|Soil531.peg.5887 | -
MNXR105281_e | H2O [cytosol] + ATP [cytosol] + Zinc [extracellular space] => H+ [cytosol] + Zinc [cytosol] + ADP [cytosol] + Phosphate [cytosol] | several | - | Soil531|Soil531.peg.2507 and Soil531|Soil531.peg.2508 | -
export_MNXM149 | Zinc [cytosol] => Zinc [extracellular space] | several | - | - | -
MNXR136158_c | 4 H+ [cytosol] + 0.5 O2 [cytosol] + mql7 [cytosol] => Menaquinone 7 [cytosol] + H2O [cytosol] + 4 H+ [extracellular space] | several | - | Soil531|Soil531.peg.5916 | -
MNXR96136_c | ADP [cytosol] + Phosphate [cytosol] + 4 H+ [extracellular space] <=> 3 H+ [cytosol] + H2O [cytosol] + ATP [cytosol] | several | - | Soil531|Soil531.peg.2920 or Soil531|Soil531.peg.588 or Soil531|Soil531.peg.5479 or Soil531|Soil531.peg.4901 | -
MNXR134963_c | H2O [cytosol] + ATP [cytosol] + ARSENOBETAINE [extracellular space] => H+ [cytosol] + ARSENOBETAINE [cytosol] + ADP [cytosol] + Phosphate [cytosol] | several | - | Soil531|Soil531.peg.3245 or Soil531|Soil531.peg.3275 | -
MNXR101950_e | Ammonium [extracellular space] => Ammonium [cytosol] | several | - | Soil531|Soil531.peg.193 | -
MNXR123242_e | 4 H+ [cytosol] + 2 Ubiquinol [cytosol] + O2 [cytosol] => 2 Ubiquinone [cytosol] + 2 H2O [cytosol] + 4 H+ [extracellular space] | several | - | Soil531|Soil531.peg.2144 | -
MNXR96103_e | H2O [cytosol] + ATP [cytosol] + L-Aspartate [extracellular space] => H+ [cytosol] + L-Aspartate [cytosol] + ADP [cytosol] + Phosphate [cytosol] | several | - | Soil531|Soil531.peg.2086 | -
export_MNXM114119 | DKDI [cytosol] => MNXM114119 [extracellular space] | several | - | - | -
export_MNXM11 | Diphosphate [cytosol] => PPi [extracellular space] | several | - | - | -
export_MNXM128 | Calcium [cytosol] => Calcium [extracellular space] | several | - | - | -
export_MNXM13282 | alpha-D-Ribose 1,2-cyclic phosphate 5-phosphate [cytosol] => MNXM13282 [extracellular space] | several | - | - | -
export_MNXM132 | Dimethylallyl diphosphate [cytosol] => MNXM132 [extracellular space] | several | - | - | -
export_MNXM1333 | Undecaprenyl diphospho N acetyl glucosamine [cytosol] => MNXM1333 [extracellular space] | several | - | - | -
export_MNXM1341 | thiamine triphosphate [cytosol] => MNXM1341 [extracellular space] | several | - | - | -
export_MNXM13 | CO2 [cytosol] => CO2 [extracellular space] | several | - | - | -
export_MNXM145 | D-Ribulose 5-phosphate [cytosol] => MNXM145 [extracellular space] | several | - | - | -
export_MNXM1499 | Propanoyl phosphate [cytosol] => MNXM1499 [extracellular space] | several | - | - | -
export_MNXM15 | Ammonium [cytosol] => Ammonium [extracellular space] | several | - | - | -
export_MNXM1984 | Dehydroglycine [cytosol] => MNXM1984 [extracellular space] | several | - | - | -
export_MNXM1 | H+ [cytosol] => H+ [extracellular space] | several | - | - | -
export_MNXM27 | Sodium [cytosol] => Sodium [extracellular space] | several | - | - | -
export_MNXM295 | Alpha-D-Ribose 1-phosphate [cytosol] => MNXM295 [extracellular space] | several | - | - | -
export_MNXM2 | H2O [cytosol] => H2O [extracellular space] | several | - | - | -
export_MNXM339 | Gluconolactone [cytosol] => MNXM339 [extracellular space] | several | - | - | -
export_MNXM3414 | 2-aminoprop-2-enoate [cytosol] => MNXM3414 [extracellular space] | several | - | - | -
export_MNXM356 | Propionate [cytosol] => MNXM356 [extracellular space] | several | - | - | -
export_MNXM361 | L-Aspartate 4-semialdehyde [cytosol] => MNXM361 [extracellular space] | several | - | - | -
export_MNXM3633 | L-iditol [cytosol] => MNXM3633 [extracellular space] | several | - | - | -
export_MNXM373 | 4'-phosphopantetheine [cytosol] => MNXM373 [extracellular space] | several | - | - | -
export_MNXM40472 | autoinducer 2 [cytosol] => MNXM40472 [extracellular space] | several | - | - | -
export_MNXM4505 | Cd2 plus [cytosol] => Cd2 plus [extracellular space] | several | - | - | -
export_MNXM4 | O2 [cytosol] => O2 [extracellular space] | several | - | - | -
export_MNXM506 | 5,6-dihydrouracil [cytosol] => MNXM506 [extracellular space] | several | - | - | -
export_MNXM5613 | alpha-Aminopropiononitrile [cytosol] => MNXM5613 [extracellular space] | several | - | - | -
export_MNXM59041 | keto-L-sorbose [cytosol] => keto-L-sorbose [extracellular space] | several | - | - | -
MNXR119189_e | an [HPr protein]-Nπ-phospho-L-histidine [cytosol] + keto-L-sorbose [extracellular space] => an [HPr]-L-histidine [cytosol] + keto-L-sorbose 1-phosphate [cytosol] | several | - | Soil531|Soil531.peg.2086 | -
export_MNXM6822 | 3-Mercaptolactate [cytosol] => MNXM6822 [extracellular space] | several | - | - | -
export_MNXM74 | Glyceraldehyde 3-phosphate [cytosol] => MNXM74 [extracellular space] | several | - | - | -
export_MNXM770 | 2,5-dioxopentanoate [cytosol] => MNXM770 [extracellular space] | several | - | - | -
export_MNXM87584 | trans 4 Hydroxy L proline [cytosol] => MNXM87584 [extracellular space] | several | - | - | -
export_MNXM9 | Phosphate [cytosol] => Phosphate [extracellular space] | several | - | - | -
MNXR94693_e | H2O [cytosol] + ATP [cytosol] + 1,4-alpha-D-glucan [extracellular space] => H+ [cytosol] + ADP [cytosol] + Phosphate [cytosol] + 1,4-alpha-D-glucan [cytosol] | several | - | - | -
export_MNXM2905 | 1,4-alpha-D-glucan [cytosol] => 1,4-alpha-D-glucan [extracellular space] | several | - | - | -
MNXR95212_e | Acetaldehyde [extracellular space] <=> Acetaldehyde [cytosol] | several | - | Soil531|Soil531.peg.2358 or Soil531|Soil531.peg.2494 or Soil531|Soil531.peg.563 or Soil531|Soil531.peg.564 or (Soil531|Soil531.peg.563 and Soil531|Soil531.peg.564) or (Soil531|Soil531.peg.2529 and Soil531|Soil531.peg.2530 and Soil531|Soil531.peg.2839 and Soil531|Soil531.peg.2840 and Soil531|Soil531.peg.4684) | -
export_MNXM75 | Acetaldehyde [cytosol] => Acetaldehyde [extracellular space] | several | - | - | -
MNXR95429_e | H+ [extracellular space] + Acetate [extracellular space] <=> H+ [cytosol] + Acetate [cytosol] | several | - | Soil531|Soil531.peg.1592 | -
export_MNXM26 | Acetate [cytosol] => Acetate [extracellular space] | several | - | - | -
MNXR95424_e | H2O [cytosol] + ATP [cytosol] + R Acetoin [extracellular space] => H+ [cytosol] + R Acetoin [cytosol] + ADP [cytosol] + Phosphate [cytosol] | several | - | Soil531|Soil531.peg.342 and Soil531|Soil531.peg.4131 and Soil531|Soil531.peg.4132 | -
MNXR95425_e | H2O [cytosol] + ATP [cytosol] + R Acetoin [cytosol] => H+ [cytosol] + ADP [cytosol] + Phosphate [cytosol] + R Acetoin [extracellular space] | several | - | Soil531|Soil531.peg.274 | -
MNXR95446_e | H+ [extracellular space] + Adenine [extracellular space] <=> H+ [cytosol] + Adenine [cytosol] | several | - | Soil531|Soil531.peg.1750 | -
export_MNXM168 | Adenine [cytosol] => Adenine [extracellular space] | several | - | - | -
MNXR95703_e | H2O [cytosol] + ATP [cytosol] + L-Alanine [extracellular space] => H+ [cytosol] + L-Alanine [cytosol] + ADP [cytosol] + Phosphate [cytosol] | several | - | Soil531|Soil531.peg.5220 or (Soil531|Soil531.peg.1489 and Soil531|Soil531.peg.5220) or (Soil531|Soil531.peg.1489 and Soil531|Soil531.peg.1490 and Soil531|Soil531.peg.5220) or (Soil531|Soil531.peg.1489 and Soil531|Soil531.peg.5220 and Soil531|Soil531.peg.914) or (Soil531|Soil531.peg.3995 and Soil531|Soil531.peg.5221 and Soil531|Soil531.peg.5222) or (Soil531|Soil531.peg.3995 and Soil531|Soil531.peg.5219 and Soil531|Soil531.peg.5221 and Soil531|Soil531.peg.5222) | -
MNXR95692_c | Sodium [extracellular space] + L-Alanine [extracellular space] <=> Sodium [cytosol] + L-Alanine [cytosol] | several | - | Soil531|Soil531.peg.860 | -
export_MNXM32 | L-Alanine [cytosol] => L-Alanine [extracellular space] | several | - | - | -
MNXR95704_e | H+ [extracellular space] + L-Alanine [extracellular space] => H+ [cytosol] + L-Alanine [cytosol] | several | - | Soil531|Soil531.peg.2104 | -
MNXR126447_e | H2O [cytosol] + ATP [cytosol] + L-Arabinose [extracellular space] => H+ [cytosol] + L-Arabinose [cytosol] + ADP [cytosol] + Phosphate [cytosol] | several | - | Soil531|Soil531.peg.1509 or Soil531|Soil531.peg.3182 | -
MNXR126356_e | H+ [extracellular space] + L-Arabinose [extracellular space] <=> H+ [cytosol] + L-Arabinose [cytosol] | several | - | Soil531|Soil531.peg.4104 or Soil531|Soil531.peg.474 | -
MNXR126355_e | L-Arabinose [cytosol] + H+ [extracellular space] => H+ [cytosol] + L-Arabinose [extracellular space] | several | - | Soil531|Soil531.peg.1450 and Soil531|Soil531.peg.4597 and Soil531|Soil531.peg.4598 | -
MNXR96074_e | H+ [extracellular space] + Arsenate [extracellular space] <=> H+ [cytosol] + Arsenate [cytosol] | several | - | Soil531|Soil531.peg.2135 or Soil531|Soil531.peg.4687 | -
MNXR96076_c | Arsenate [cytosol] => Arsenate [extracellular space] | several | - | Soil531|Soil531.peg.2413 or Soil531|Soil531.peg.5205 or Soil531|Soil531.peg.596 | -
MNXR96212_e | H+ [extracellular space] + Beta-Alanine [extracellular space] => H+ [cytosol] + Beta-Alanine [cytosol] | several | - | Soil531|Soil531.peg.1400 and Soil531|Soil531.peg.4200 | -
export_MNXM144 | Beta-Alanine [cytosol] => Beta-Alanine [extracellular space] | several | - | - | -
MNXR96227_e | H2O [cytosol] + ATP [cytosol] + Bicarbonate [extracellular space] => H+ [cytosol] + Bicarbonate [cytosol] + ADP [cytosol] + Phosphate [cytosol] | several | - | Soil531|Soil531.peg.3315 | -
export_MNXM60 | Bicarbonate [cytosol] => Bicarbonate [extracellular space] | several | - | - | -
MNXR96586_e | Phosphoenolpyruvate [cytosol] + Cellobiose [extracellular space] => Pyruvate [cytosol] + 6pgg c [cytosol] | several | - | Soil531|Soil531.peg.5200 | -
MNXR96760_e | Cellobiose [extracellular space] => Cellobiose [cytosol] | several | - | - | -
export_MNXM1142 | Cellobiose [cytosol] => Cellobiose [extracellular space] | several | - | - | -
MNXR119181_e | an [HPr protein]-Nπ-phospho-L-histidine [cytosol] + Cellobiose [extracellular space] => an [HPr]-L-histidine [cytosol] + cellobiose 6 phoshate [cytosol] | several | - | Soil531|Soil531.peg.2086 | -
MNXR96796_e | H+ [cytosol] + 2 Chloride [extracellular space] <=> 2 Chloride [cytosol] + H+ [extracellular space] | several | - | Soil531|Soil531.peg.1675 | -
export_MNXM43 | Chloride [cytosol] => Chloride [extracellular space] | several | - | - | -
MNXR96908_e | Gamma-butyrobetaine [cytosol] + L-Carnitine [extracellular space] => L-Carnitine [cytosol] + Gamma-butyrobetaine [extracellular space] | several | - | Soil531|Soil531.peg.189 and Soil531|Soil531.peg.190 and Soil531|Soil531.peg.191 and Soil531|Soil531.peg.192 | -
MNXR100052_e | H2O [cytosol] + ATP [cytosol] + Gamma-butyrobetaine [extracellular space] => H+ [cytosol] + Gamma-butyrobetaine [cytosol] + ADP [cytosol] + Phosphate [cytosol] | several | - | Soil531|Soil531.peg.100 or Soil531|Soil531.peg.207 or Soil531|Soil531.peg.315 or Soil531|Soil531.peg.3315 or Soil531|Soil531.peg.5338 | -
MNXR96912_e | H2O [cytosol] + ATP [cytosol] + Chromate [extracellular space] => H+ [cytosol] + Chromate [cytosol] + ADP [cytosol] + Phosphate [cytosol] | several | - | Soil531|Soil531.peg.1090 or Soil531|Soil531.peg.1091 | -
MNXR96913_e | Chromate [cytosol] + H+ [extracellular space] => H+ [cytosol] + Chromate [extracellular space] | several | - | Soil531|Soil531.peg.1142 or Soil531|Soil531.peg.2834 | -
MNXR96929_e | H+ [extracellular space] + Cytosine [extracellular space] => H+ [cytosol] + Cytosine [cytosol] | several | - | Soil531|Soil531.peg.435 or Soil531|Soil531.peg.441 or Soil531|Soil531.peg.4493 | -
export_MNXM761 | Cytosine [cytosol] => Cytosine [extracellular space] | several | - | - | -
MNXR96951_e | Cu2+ [extracellular space] => Cu2+ [cytosol] | several | - | Soil531|Soil531.peg.5869 | -
MNXR96950_e | H2O [cytosol] + ATP [cytosol] + Cu2+ [cytosol] => H+ [cytosol] + ADP [cytosol] + Phosphate [cytosol] + Cu2+ [extracellular space] | several | - | Soil531|Soil531.peg.3189 and Soil531|Soil531.peg.3190 | -
MNXR96952_e | H2O [cytosol] + ATP [cytosol] + Cu2+ [extracellular space] => H+ [cytosol] + Cu2+ [cytosol] + ADP [cytosol] + Phosphate [cytosol] | several | - | Soil531|Soil531.peg.5285 or Soil531|Soil531.peg.5462 | -
export_MNXM632 | Cu2+ [cytosol] => Cu2+ [extracellular space] | several | - | - | -
MNXR97026_e | H2O [cytosol] + ATP [cytosol] + L-Cysteine [cytosol] => H+ [cytosol] + ADP [cytosol] + Phosphate [cytosol] + L-Cysteine [extracellular space] | several | - | Soil531|Soil531.peg.4886 | -
MNXR97025_e | H2O [cytosol] + ATP [cytosol] + L-Cysteine [extracellular space] => H+ [cytosol] + L-Cysteine [cytosol] + ADP [cytosol] + Phosphate [cytosol] | several | - | Soil531|Soil531.peg.2718 | -
MNXR97029_e | L-Cysteine [cytosol] => L-Cysteine [extracellular space] | several | - | Soil531|Soil531.peg.2660 | -
MNXR97135_e | H+ [extracellular space] + D-Alanine [extracellular space] => H+ [cytosol] + D-Alanine [cytosol] | several | - | Soil531|Soil531.peg.2451 | -
export_MNXM156 | D-Alanine [cytosol] => D-Alanine [extracellular space] | several | - | - | -
MNXR97838_e | H+ [extracellular space] + D-Lactate [extracellular space] <=> H+ [cytosol] + D-Lactate [cytosol] | several | - | Soil531|Soil531.peg.2524 | -
export_MNXM285 | D-Lactate [cytosol] => D-Lactate [extracellular space] | several | - | - | -
MNXR99525_e | H2O [cytosol] + ATP [cytosol] + Fe3+ [extracellular space] => H+ [cytosol] + Fe3+ [cytosol] + ADP [cytosol] + Phosphate [cytosol] | several | - | Soil531|Soil531.peg.3400 | -
export_MNXM196 | Fe3+ [cytosol] => Fe3+ [extracellular space] | several | - | - | -
MNXR99522_e | Fe3+ [extracellular space] => Fe3+ [cytosol] | several | - | Soil531|Soil531.peg.240 or (Soil531|Soil531.peg.3411 and Soil531|Soil531.peg.3412 and Soil531|Soil531.peg.3413) | -
MNXR99560_e | Ubiquinol [cytosol] + 2 Fe3+ [extracellular space] => Ubiquinone [cytosol] + 2 H+ [extracellular space] + 2 Fe2+ [extracellular space] | several | - | Soil531|Soil531.peg.1934 or Soil531|Soil531.peg.4877 or Soil531|Soil531.peg.59 | -
MNXR99621_e | H+ [extracellular space] + Formate [extracellular space] => H+ [cytosol] + Formate [cytosol] | several | - | Soil531|Soil531.peg.1397 | -
export_MNXM39 | Formate [cytosol] => Formate [extracellular space] | several | - | - | -
MNXR99711_e | 2 H+ [extracellular space] + Fumarate [extracellular space] => 2 H+ [cytosol] + Fumarate [cytosol] | several | - | Soil531|Soil531.peg.5596 | -
export_MNXM93 | Fumarate [cytosol] => Fumarate [extracellular space] | several | - | - | -
MNXR100023_e | H2O [cytosol] + ATP [cytosol] + D-Galactose [extracellular space] => H+ [cytosol] + D-Galactose [cytosol] + ADP [cytosol] + Phosphate [cytosol] | several | - | Soil531|Soil531.peg.716 | -
export_MNXM390 | D-Galactose [cytosol] => D-Galactose [extracellular space] | several | - | - | -
MNXR100026_e | H+ [extracellular space] + D-Galactose [extracellular space] => H+ [cytosol] + D-Galactose [cytosol] | several | - | Soil531|Soil531.peg.3684 or (Soil531|Soil531.peg.1283 and Soil531|Soil531.peg.1284) | -
MNXR119186_e | an [HPr protein]-Nπ-phospho-L-histidine [cytosol] + 2 D-Galactose [extracellular space] => an [HPr]-L-histidine [cytosol] + D-Galactose 6-phosphate [cytosol] | several | - | Soil531|Soil531.peg.2086 | -
MNXR100236_e | H2O [cytosol] + ATP [cytosol] + D-Glucose [extracellular space] => H+ [cytosol] + D-Glucose [cytosol] + ADP [cytosol] + Phosphate [cytosol] | several | - | - | -
MNXR134812_c | H+ [cytosol] + D-Mannose [cytosol] + D-Glucose [extracellular space] <=> D-Glucose [cytosol] + H+ [extracellular space] + D-Mannose [extracellular space] | several | - | Soil531|Soil531.peg.1075 or Soil531|Soil531.peg.2935 | -
MNXR138580_e | Phosphoenolpyruvate [cytosol] + D-Mannose [extracellular space] => Pyruvate [cytosol] + D-Mannose 6-phosphate [cytosol] | several | - | Soil531|Soil531.peg.461 | -
MNXR101403_e | H+ [extracellular space] + D-Mannose [extracellular space] => H+ [cytosol] + D-Mannose [cytosol] | several | - | Soil531|Soil531.peg.2133 | -
MNXR140513_e | an [HPr protein]-Nπ-phospho-L-histidine [cytosol] + D-Mannose [extracellular space] => an [HPr]-L-histidine [cytosol] + D-Mannose 6-phosphate [cytosol] | several | - | Soil531|Soil531.peg.2086 | -
export_MNXM41 | D-Glucose [cytosol] => D-Glucose [extracellular space] | several | - | - | -
MNXR100237_e | Phosphoenolpyruvate [cytosol] + D-Glucose [extracellular space] => D-Glucose 6-phosphate [cytosol] + Pyruvate [cytosol] | several | - | Soil531|Soil531.peg.4932 or Soil531|Soil531.peg.5288 or Soil531|Soil531.peg.716 | -
export_MNXM160 | D-Glucose 6-phosphate [cytosol] => MNXM160 [extracellular space] | several | - | - | -
MNXR100238_e | H+ [extracellular space] + D-Glucose [extracellular space] => H+ [cytosol] + D-Glucose [cytosol] | several | - | - | -
MNXR100299_e | H2O [cytosol] + ATP [cytosol] + L-Glutamate [extracellular space] => H+ [cytosol] + ADP [cytosol] + L-Glutamate [cytosol] + Phosphate [cytosol] | several | - | Soil531|Soil531.peg.542 | -
MNXR100300_e | H+ [extracellular space] + L-Glutamate [extracellular space] <=> H+ [cytosol] + L-Glutamate [cytosol] | several | - | Soil531|Soil531.peg.3740 or Soil531|Soil531.peg.4361 or Soil531|Soil531.peg.98 | -
export_MNXM89557 | L-Glutamate [cytosol] => L-Glutamate [extracellular space] | several | - | - | -
MNXR100285_e | Sodium [extracellular space] + L-Glutamate [extracellular space] => Sodium [cytosol] + L-Glutamate [cytosol] | several | - | - | -
MNXR100367_e | H2O [cytosol] + ATP [cytosol] + Glycine [extracellular space] => H+ [cytosol] + Glycine [cytosol] + ADP [cytosol] + Phosphate [cytosol] | several | - | Soil531|Soil531.peg.100 or Soil531|Soil531.peg.207 or Soil531|Soil531.peg.5338 | -
export_MNXM29 | Glycine [cytosol] => Glycine [extracellular space] | several | - | - | -
MNXR100368_e | H+ [extracellular space] + Glycine [extracellular space] => H+ [cytosol] + Glycine [cytosol] | several | - | Soil531|Soil531.peg.5920 | -
MNXR100320_e | H2O [cytosol] + ATP [cytosol] + Glycerol 3-phosphate [extracellular space] => H+ [cytosol] + Glycerol 3-phosphate [cytosol] + ADP [cytosol] + Phosphate [cytosol] | several | - | Soil531|Soil531.peg.5288 or Soil531|Soil531.peg.716 | -
export_MNXM66 | Glycerol 3-phosphate [cytosol] => Glycerol 3-phosphate [extracellular space] | several | - | - | -
MNXR100334_e | H+ [extracellular space] + Glycolate [extracellular space] <=> H+ [cytosol] + Glycolate [cytosol] | several | - | Soil531|Soil531.peg.570 | -
export_MNXM222 | Glycolate [cytosol] => Glycolate [extracellular space] | several | - | - | -
MNXR100447_e | H2O [cytosol] + ATP [cytosol] + Reduced glutathione [cytosol] => H+ [cytosol] + ADP [cytosol] + Phosphate [cytosol] + Reduced glutathione [extracellular space] | several | - | (Soil531|Soil531.peg.1491 and Soil531|Soil531.peg.4004 and Soil531|Soil531.peg.914) or (Soil531|Soil531.peg.4004 and Soil531|Soil531.peg.5218 and Soil531|Soil531.peg.914) or (Soil531|Soil531.peg.4004 and Soil531|Soil531.peg.5220 and Soil531|Soil531.peg.914) or (Soil531|Soil531.peg.1491 and Soil531|Soil531.peg.4004 and Soil531|Soil531.peg.5218 and Soil531|Soil531.peg.914) or (Soil531|Soil531.peg.4004 and Soil531|Soil531.peg.5218 and Soil531|Soil531.peg.5220 and Soil531|Soil531.peg.914) | -
MNXR100448_e | H2O [cytosol] + ATP [cytosol] + Reduced glutathione [extracellular space] => H+ [cytosol] + Reduced glutathione [cytosol] + ADP [cytosol] + Phosphate [cytosol] | several | - | Soil531|Soil531.peg.2401 or Soil531|Soil531.peg.4386 or Soil531|Soil531.peg.4573 | -
MNXR100494_e | Hydrogen sulfide [extracellular space] <=> Hydrogen sulfide [cytosol] | several | - | Soil531|Soil531.peg.4493 | -
export_MNXM89582 | Hydrogen sulfide [cytosol] => Hydrogen sulfide [extracellular space] | several | - | - | -
MNXR100748_e | H+ [extracellular space] + Hypoxanthine [extracellular space] => H+ [cytosol] + Hypoxanthine [cytosol] | several | - | Soil531|Soil531.peg.2110 or Soil531|Soil531.peg.447 or (Soil531|Soil531.peg.2110 and Soil531|Soil531.peg.447) | -
export_MNXM213 | Hypoxanthine [cytosol] => Hypoxanthine [extracellular space] | several | - | - | -
MNXR101024_e | H2O [cytosol] + ATP [cytosol] + Lactose [extracellular space] => H+ [cytosol] + Lactose [cytosol] + ADP [cytosol] + Phosphate [cytosol] | several | - | Soil531|Soil531.peg.4876 | -
MNXR101025_e | H+ [extracellular space] + Lactose [extracellular space] <=> H+ [cytosol] + Lactose [cytosol] | several | - | Soil531|Soil531.peg.4104 or Soil531|Soil531.peg.474 or Soil531|Soil531.peg.4795 or Soil531|Soil531.peg.5391 | -
MNXR101026_e | Lactose [cytosol] + H+ [extracellular space] => H+ [cytosol] + Lactose [extracellular space] | several | - | Soil531|Soil531.peg.2779 and Soil531|Soil531.peg.2780 and Soil531|Soil531.peg.2781 | -
MNXR101265_e | H2O [cytosol] + ATP [cytosol] + L-Lysine [extracellular space] => H+ [cytosol] + ADP [cytosol] + L-Lysine [cytosol] + Phosphate [cytosol] | several | - | Soil531|Soil531.peg.5617 | -
MNXR101267_e | L-Lysine [cytosol] + H+ [extracellular space] => H+ [cytosol] + L-Lysine [extracellular space] | several | - | Soil531|Soil531.peg.1025 | -
MNXR101266_e | H+ [extracellular space] + L-Lysine [extracellular space] => H+ [cytosol] + L-Lysine [cytosol] | several | - | Soil531|Soil531.peg.1230 | -
MNXR101269_e | L-Lysine [extracellular space] <=> L-Lysine [cytosol] | several | - | Soil531|Soil531.peg.2997 | -
MNXR101362_e | H2O [cytosol] + ATP [cytosol] + Maltose [extracellular space] => H+ [cytosol] + Maltose [cytosol] + ADP [cytosol] + Phosphate [cytosol] | several | - | Soil531|Soil531.peg.3749 | -
export_MNXM165 | Maltose [cytosol] => Maltose [extracellular space] | several | - | - | -
MNXR101363_e | Phosphoenolpyruvate [cytosol] + Maltose [extracellular space] => Pyruvate [cytosol] + Maltose 6'-phosphate [cytosol] | several | - | Soil531|Soil531.peg.3749 | -
MNXR119139_e | an [HPr protein]-Nπ-phospho-L-histidine [cytosol] + Maltose [extracellular space] => an [HPr]-L-histidine [cytosol] + Maltose 6'-phosphate [cytosol] | several | - | Soil531|Soil531.peg.2086 | -
MNXR138566_e | H2O [cytosol] + ATP [cytosol] + Maltohexaose [extracellular space] => H+ [cytosol] + ADP [cytosol] + Phosphate [cytosol] + Maltohexaose [cytosol] | several | - | Soil531|Soil531.peg.3749 | -
export_MNXM61028 | Maltohexaose [cytosol] => Maltohexaose [extracellular space] | several | - | - | -
MNXR138570_e | H2O [cytosol] + ATP [cytosol] + Maltotriose [extracellular space] => H+ [cytosol] + ADP [cytosol] + Phosphate [cytosol] + Maltotriose [cytosol] | several | - | Soil531|Soil531.peg.3749 | -
export_MNXM61038 | Maltotriose [cytosol] => Maltotriose [extracellular space] | several | - | - | -
MNXR101360_e | H2O [cytosol] + ATP [cytosol] + Maltotetraose [extracellular space] => H+ [cytosol] + Maltotetraose [cytosol] + ADP [cytosol] + Phosphate [cytosol] | several | - | Soil531|Soil531.peg.2577 | -
export_MNXM5663 | Maltotetraose [cytosol] => Maltotetraose [extracellular space] | several | - | - | -
MNXR138587_e | H+ [extracellular space] + Melibiose [extracellular space] => H+ [cytosol] + Melibiose [cytosol] | several | - | Soil531|Soil531.peg.4104 or Soil531|Soil531.peg.474 | -
MNXR138588_e | Melibiose [cytosol] + H+ [extracellular space] => H+ [cytosol] + Melibiose [extracellular space] | several | - | Soil531|Soil531.peg.5713 | -
MNXR101505_e | H2O [cytosol] + ATP [cytosol] + Magnesium [extracellular space] => H+ [cytosol] + Magnesium [cytosol] + ADP [cytosol] + Phosphate [cytosol] | several | - | Soil531|Soil531.peg.4680 or Soil531|Soil531.peg.5806 (can also be spontaneous) | -
MNXR101507_e | Magnesium [cytosol] <=> Magnesium [extracellular space] | several | - | Soil531|Soil531.peg.4652 | -
export_MNXM653 | Magnesium [cytosol] => Magnesium [extracellular space] | several | - | - | -
MNXR101658_e | H+ [extracellular space] + S-Methyl-L-methionine [extracellular space] => H+ [cytosol] + S-Methyl-L-methionine [cytosol] | several | - | Soil531|Soil531.peg.2504 | -
export_MNXM1119 | S-Methyl-L-methionine [cytosol] => S-Methyl-L-methionine [extracellular space] | several | - | - | -
MNXR101669_e | Mn2+ [cytosol] + H+ [extracellular space] => H+ [cytosol] + Mn2+ [extracellular space] | several | - | Soil531|Soil531.peg.4555 | -
MNXR101670_e | Mn2+ [extracellular space] => Mn2+ [cytosol] | several | - | Soil531|Soil531.peg.3447 or Soil531|Soil531.peg.4587 or Soil531|Soil531.peg.925 | -
export_MNXM2255 | Mn2+ [cytosol] => Mn2+ [extracellular space] | several | - | - | -
MNXR101680_e | H2O [cytosol] + ATP [cytosol] + Mn2+ [extracellular space] => H+ [cytosol] + Mn2+ [cytosol] + ADP [cytosol] + Phosphate [cytosol] | several | - | (Soil531|Soil531.peg.2999 and Soil531|Soil531.peg.3684) or (Soil531|Soil531.peg.4597 and Soil531|Soil531.peg.4598) | -
MNXR101681_e | H+ [extracellular space] + Mn2+ [extracellular space] => H+ [cytosol] + Mn2+ [cytosol] | several | - | Soil531|Soil531.peg.2683 or Soil531|Soil531.peg.2868 or (Soil531|Soil531.peg.2868 and Soil531|Soil531.peg.3393) | -
MNXR103210_e | H2O [cytosol] + ATP [cytosol] + L-Proline [extracellular space] => H+ [cytosol] + L-Proline [cytosol] + ADP [cytosol] + Phosphate [cytosol] | several | - | (Soil531|Soil531.peg.3995 and Soil531|Soil531.peg.5221 and Soil531|Soil531.peg.5222) or (Soil531|Soil531.peg.3995 and Soil531|Soil531.peg.5219 and Soil531|Soil531.peg.5221 and Soil531|Soil531.peg.5222) | -
MNXR103211_e | H+ [extracellular space] + L-Proline [extracellular space] <=> H+ [cytosol] + L-Proline [cytosol] | several | - | Soil531|Soil531.peg.3316 | -
MNXR103213_c | L-Proline [cytosol] <=> L-Proline [extracellular space] | several | - | Soil531|Soil531.peg.4901 or Soil531|Soil531.peg.2920 or Soil531|Soil531.peg.588 or Soil531|Soil531.peg.5479 | -
MNXR103197_e | L-Proline [extracellular space] + Sodium [extracellular space] => L-Proline [cytosol] + Sodium [cytosol] | several | - | Soil531|Soil531.peg.5595 | -
export_MNXM114 | L-Proline [cytosol] => L-Proline [extracellular space] | several | - | - | -
MNXR103364_e | Pyridoxine [extracellular space] <=> Pyridoxine [cytosol] | several | - | Soil531|Soil531.peg.33 or Soil531|Soil531.peg.3447 or Soil531|Soil531.peg.4587 or Soil531|Soil531.peg.4636 | -
export_MNXM419 | Pyridoxine [cytosol] => Pyridoxine [extracellular space] | several | - | - | -
MNXR104034_e | H2O [cytosol] + ATP [cytosol] + D-Ribose [extracellular space] => H+ [cytosol] + D-Ribose [cytosol] + ADP [cytosol] + Phosphate [cytosol] | several | - | Soil531|Soil531.peg.4235 and Soil531|Soil531.peg.4236 and Soil531|Soil531.peg.4237 and Soil531|Soil531.peg.4238 | -
MNXR104035_e | H2O [cytosol] + D-Ribose [cytosol] + ATP [cytosol] => H+ [cytosol] + ADP [cytosol] + Phosphate [cytosol] + D-Ribose [extracellular space] | several | - | Soil531|Soil531.peg.2432 | -
MNXR104290_e | Phosphoenolpyruvate [cytosol] + D-Sorbitol [extracellular space] => Pyruvate [cytosol] + D-Sorbitol 6-phosphate [cytosol] | several | - | Soil531|Soil531.peg.5435 | -
MNXR104291_e | H+ [extracellular space] + D-Sorbitol [extracellular space] => H+ [cytosol] + D-Sorbitol [cytosol] | several | - | Soil531|Soil531.peg.3433 | -
export_MNXM469 | D-Sorbitol [cytosol] => D-Sorbitol [extracellular space] | several | - | - | -
MNXR104458_e | H2O [cytosol] + ATP [cytosol] + Sulfite [extracellular space] => H+ [cytosol] + Sulfite [cytosol] + ADP [cytosol] + Phosphate [cytosol] | several | - | Soil531|Soil531.peg.2091 or Soil531|Soil531.peg.3497 or Soil531|Soil531.peg.4958 or Soil531|Soil531.peg.679 | -
export_MNXM105630 | Sulfite [cytosol] => Sulfite [extracellular space] | several | - | - | -
MNXR104466_e | H+ [extracellular space] + Sulfate [extracellular space] => H+ [cytosol] + Sulfate [cytosol] | several | - | Soil531|Soil531.peg.4480 or (Soil531|Soil531.peg.2988 and Soil531|Soil531.peg.2989 and Soil531|Soil531.peg.2990 and Soil531|Soil531.peg.2991) | -
export_MNXM58 | Sulfate [cytosol] => Sulfate [extracellular space] | several | - | - | -
MNXR104655_e | H2O [cytosol] + ATP [cytosol] + Sulfate [extracellular space] => H+ [cytosol] + Sulfate [cytosol] + ADP [cytosol] + Phosphate [cytosol] | several | - | Soil531|Soil531.peg.1182 or Soil531|Soil531.peg.1183 | -
MNXR104494_e | H2O [cytosol] + ATP [cytosol] + Spermidine [extracellular space] => H+ [cytosol] + Spermidine [cytosol] + ADP [cytosol] + Phosphate [cytosol] | several | - | Soil531|Soil531.peg.224 | -
MNXR104497_e | Spermidine [cytosol] + H+ [extracellular space] => H+ [cytosol] + Spermidine [extracellular space] | several | - | Soil531|Soil531.peg.3226 or Soil531|Soil531.peg.4090 or Soil531|Soil531.peg.975 | -
MNXR138845_e | Sulfur [extracellular space] <=> Sulfur [cytosol] | several | - | Soil531|Soil531.peg.2950 | -
export_MNXM89 | Sulfur [cytosol] => Sulfur [extracellular space] | several | - | - | -
MNXR104618_e | H2O [cytosol] + ATP [cytosol] + Succinate [extracellular space] => H+ [cytosol] + Succinate [cytosol] + ADP [cytosol] + Phosphate [cytosol] | several | - | Soil531|Soil531.peg.4145 | -
export_MNXM25 | Succinate [cytosol] => Succinate [extracellular space] | several | - | - | -
MNXR104620_e | 2 H+ [extracellular space] + Succinate [extracellular space] => 2 H+ [cytosol] + Succinate [cytosol] | several | - | Soil531|Soil531.peg.2787 and Soil531|Soil531.peg.2788 and Soil531|Soil531.peg.2789 | -
MNXR138842_e | Phosphoenolpyruvate [cytosol] + Sucrose [extracellular space] => Pyruvate [cytosol] + Sucrose 6-phosphate [cytosol] | several | - | Soil531|Soil531.peg.1934 or Soil531|Soil531.peg.4877 or Soil531|Soil531.peg.59 | -
MNXR104639_e | H2O [cytosol] + ATP [cytosol] + Sucrose [extracellular space] => H+ [cytosol] + Sucrose [cytosol] + ADP [cytosol] + Phosphate [cytosol] | several | - | Soil531|Soil531.peg.4876 | -
export_MNXM167 | Sucrose [cytosol] => Sucrose [extracellular space] | several | - | - | -
MNXR104641_e | Sucrose [extracellular space] => Sucrose [cytosol] | several | - | Soil531|Soil531.peg.2779 and Soil531|Soil531.peg.2780 and Soil531|Soil531.peg.2781 | -
MNXR141001_e | an [HPr protein]-Nπ-phospho-L-histidine [cytosol] + Sucrose [extracellular space] => an [HPr]-L-histidine [cytosol] + Sucrose 6-phosphate [cytosol] | several | - | Soil531|Soil531.peg.2584 or Soil531|Soil531.peg.952 or Soil531|Soil531.peg.812 | -
MNXR138863_e | H+ [extracellular space] + Thiamin [extracellular space] => H+ [cytosol] + Thiamin [cytosol] | several | - | (Soil531|Soil531.peg.998 and Soil531|Soil531.peg.999) or (Soil531|Soil531.peg.1001 and Soil531|Soil531.peg.1002 and Soil531|Soil531.peg.999) | -
export_MNXM161565 | Thiamin [cytosol] => Thiamin [extracellular space] | several | - | - | -
MNXR138862_c | H2O [cytosol] + ATP [cytosol] + Thiamin [extracellular space] => H+ [cytosol] + Thiamin [cytosol] + ADP [cytosol] + Phosphate [cytosol] | several | - | Soil531|Soil531.peg.4565 or Soil531|Soil531.peg.804 or Soil531|Soil531.peg.252 or Soil531|Soil531.peg.5452 or Soil531|Soil531.peg.3700 or Soil531|Soil531.peg.1556 or Soil531|Soil531.peg.205 or Soil531|Soil531.peg.82 or Soil531|Soil531.peg.5156 or Soil531|Soil531.peg.4604 or Soil531|Soil531.peg.3593 or Soil531|Soil531.peg.1818 or Soil531|Soil531.peg.3931 or Soil531|Soil531.peg.805 or Soil531|Soil531.peg.4951 or Soil531|Soil531.peg.2289 | -
MNXR104849_e | H2O [cytosol] + ATP [cytosol] + L-Threonine [extracellular space] => H+ [cytosol] + L-Threonine [cytosol] + ADP [cytosol] + Phosphate [cytosol] | several | - | Soil531|Soil531.peg.900 | -
MNXR104851_e | L-Threonine [cytosol] + H+ [extracellular space] => H+ [cytosol] + L-Threonine [extracellular space] | several | - | Soil531|Soil531.peg.2868 or Soil531|Soil531.peg.3091 or Soil531|Soil531.peg.5876 or (Soil531|Soil531.peg.2689 and Soil531|Soil531.peg.2868) or (Soil531|Soil531.peg.2867 and Soil531|Soil531.peg.3389) or (Soil531|Soil531.peg.2868 and Soil531|Soil531.peg.3092) or (Soil531|Soil531.peg.2868 and Soil531|Soil531.peg.3389) | -
MNXR138881_e | H2O [cytosol] + ATP [cytosol] + Trehalose [extracellular space] => H+ [cytosol] + ADP [cytosol] + Phosphate [cytosol] + Trehalose [cytosol] | several | - | Soil531|Soil531.peg.3684 or (Soil531|Soil531.peg.4267 and Soil531|Soil531.peg.4597 and Soil531|Soil531.peg.4598) | -
export_MNXM87661 | Trehalose [cytosol] => Trehalose [extracellular space] | several | - | - | -
MNXR138882_e | Phosphoenolpyruvate [cytosol] + Trehalose [extracellular space] => Pyruvate [cytosol] + Alpha,alpha'-Trehalose 6-phosphate [cytosol] | several | - | Soil531|Soil531.peg.2387 and Soil531|Soil531.peg.2388 | -
MNXR105148_e | H+ [extracellular space] + Uracil [extracellular space] => H+ [cytosol] + Uracil [cytosol] | several | - | Soil531|Soil531.peg.4745 or Soil531|Soil531.peg.597 | -
export_MNXM158 | Uracil [cytosol] => Uracil [extracellular space] | several | - | - | -
MNXR126589_c | Sodium [extracellular space] + Malonate [extracellular space] <=> Sodium [cytosol] + Malonate [cytosol] | several | - | Soil531|Soil531.peg.4128 | -
export_MNXM477 | Malonate [cytosol] => Malonate [extracellular space] | several | - | - | -
MNXR134978_c | H+ [extracellular space] + Butyrate [extracellular space] <=> H+ [cytosol] + Butyrate [cytosol] | several | - | Soil531|Soil531.peg.3774 or Soil531|Soil531.peg.4369 or Soil531|Soil531.peg.5295 or Soil531|Soil531.peg.5066 | -
export_MNXM458 | Butyrate [cytosol] => Butyrate [extracellular space] | several | - | - | -